De Novo Triacylglycerol Biosynthesis TG(a-21:0/i-13:0/13:0) (SMP0038418, PW039322)

Organism: Homo sapiens
Category: Metabolic

Description:
A triglyceride (TG, triacylglycerol, TAG, or triacylglyceride) is an ester derived from glycerol and three fatty acids. Triglycerides are the main constituents of body fat in humans and other animals, as well as vegetable fat. They are also present in the blood to enable the bidirectional transference of adipose fat and blood glucose from the liver, and are a major component of human skin oils. (Wikipedia) De novo biosynthesis of triglycerides is also known as the phosphatidic acid pathway, and it is mainly associated with the liver and adipose tissue. All membrane-localized enzymes are coloured dark green in the image. First, dihydroxyacetone phosphate (or glycerone phosphate) from glycolysis is used by the cytosolic enzyme glycerol-3-phosphate dehydrogenase [NAD(+)] to synthesize sn-glycerol 3-phosphate. Second, the mitochondrial outer membrane enzyme glycerol-3-phosphate acyltransferase esterifies an acyl-group to the sn-1 position of sn-glycerol 3-phosphate to form 1-acyl-sn-glycerol 3-phosphate (lysophosphatidic acid or LPA). The next three steps are localized to the endoplasmic reticulum membrane. The enzyme 1-acyl-sn-glycerol-3-phosphate acyltransferase converts LPA into phosphatidic acid (1,2-diacyl-sn-glycerol 3-phosphate) by esterifying an acyl-group to the sn-2 position of the glycerol backbone. Next, magnesium-dependent phosphatidate phosphatase catalyzes the conversion of phosphatidic acid into diacylglycerol. Last, the enzyme diacylglycerol O-acyltransferase synthesizes triacylglycerol from diacylglycerol and a fatty acyl-CoA.

Reactions:
1. NADH + Dihydroxyacetone phosphate + Hydrogen Ion => NAD + Glycerol 3-phosphate; catalyst: Glycerol-3-phosphate dehydrogenase [NAD(+)], cytoplasmic (GPD1)
2. Anteisoheneicosanoyl-CoA + Glycerol 3-phosphate => Coenzyme A + LPA(a-21:0/0:0); catalyst: Glycerol-3-phosphate acyltransferase 1, mitochondrial (GPAM)
3. Isotridecanoyl-CoA + LPA(a-21:0/0:0) => Coenzyme A + PA(a-21:0/i-13:0); catalyst: 1-acyl-sn-glycerol-3-phosphate acyltransferase alpha (AGPAT1)
4. Water + PA(a-21:0/i-13:0) => DG(a-21:0/i-13:0/0:0) + Phosphate; catalyst: Phosphatidate phosphatase LPIN1 (LPIN1)
5. DG(a-21:0/i-13:0/0:0) + Tridecanoyl-CoA => Coenzyme A + TG(a-21:0/i-13:0/13:0); catalyst: Diacylglycerol O-acyltransferase 1 (DGAT1)

Linked pathways:
Glycolysis via Dihydroxyacetone phosphate

Proteins:
Glycerol-3-phosphate acyltransferase 1, mitochondrial (GPAM, Q9HCL2); Glycerol-3-phosphate dehydrogenase [NAD(+)], cytoplasmic (GPD1, P21695); 1-acyl-sn-glycerol-3-phosphate acyltransferase alpha (AGPAT1, Q99943); Diacylglycerol O-acyltransferase 1 (DGAT1, O75907); Phosphatidate phosphatase LPIN1 (LPIN1, Q14693)

Metabolites:
Anteisoheneicosanoyl-CoA; Coenzyme A; DG(a-21:0/i-13:0/0:0); Dihydroxyacetone phosphate; Glycerol 3-phosphate; Hydrogen Ion; Isotridecanoyl-CoA; LPA(a-21:0/0:0); NAD; NADH; PA(a-21:0/i-13:0); Phosphate; TG(a-21:0/i-13:0/13:0); Tridecanoyl-CoA; Water

References:
PMID 18238778, PMID 21873652, PMID 16214399, PMID 8944226, PMID 24549054, PMID 7772607, PMID 14702039, PMID 17974005